im-/export in Arabidopsis thaliana
Subsystem of Arnold2014_fum2_Cold_Loopless_100140 (HAHerrmann/FluxSamplingCol0Fum2), a genome-scale metabolic model of Arabidopsis thaliana. It holds 1 reaction.

Boundary reactions, cytosol, both ways: H+, proton.